One subsystem of Mergem of CHO translated to metanetx (mergem v1.1.0) (natJimenez/eukaryo_methods), a genome-scale metabolic model of an organism or community that the file does not name: 4 reactions and 6 genes.

- H2O + selenide + ATP -> selenophosphate + phosphate + AMP in the cytosol. selenide, water dikinase, encoded by gp_EGV__NINE____FIVE____FOUR____FOUR____ZERO______FOUR____SIX______ONE__ or gp_EGW__ONE____THREE____SIX____ZERO____EIGHT______FOUR____SIX______ONE__.
- an O-phospho-L-seryl-[tRNASec] + selenophosphate + H2O -> an L-selenocysteinyl-[tRNAsec] + 2 phosphate in the cytosol. selenocysteine synthase, encoded by gp_EGW__ONE____TWO____FIVE____NINE____EIGHT______FOUR____SIX______ONE__.
- a tRNAsec + L-serine + ATP -> an L-seryl-[tRNAsec] + diphosphate + AMP in the cytosol. L-serine:tRNASec ligase (AMP-forming), encoded by gp_EGV__NINE____THREE____ZERO____THREE____TWO______FOUR____SIX______ONE__ or gp_EGV__NINE____THREE____ZERO____THREE____ONE______FOUR____SIX______ONE__ or gp_EGW__ONE____FIVE____ONE____THREE____FIVE______FOUR____SIX______ONE__.
- an L-seryl-[tRNAsec] + ATP -> an O-phospho-L-seryl-[tRNASec] + ADP + H+ in the cytosol. RXN-10038, no gene assigned.

Subsystem: L-selenocysteine biosynthesis II (archaea and eukaryotes)